Propanoate metabolism in Enterococcus faecium 9931110 4
Subsystem of AGORA2 Enterococcus faecium 9931110 4, a genome-scale metabolic model of Enterococcus faecium 9931110 4, version 2.01. It holds 4 reactions and 4 genes.

reaction | equation | compartment | EC | gene rule | PMID
Acetoacetyl Coenzyme A:Acetate Coa-Transferase | Acetoacetate + ATP + CoA -> Acetoacetyl-CoA + AMP + Diphosphate | cytosol | 6.2.1.16 | unknown gene and SI1_RS09595 | -
2-Oxobutanoate formate lyase | 2-Oxobutanoate + CoA -> Formate + Propanoyl-CoA | cytosol | 2.3.1.54 | SI1_RS10800 | -
Phosphate acetyltransferase | phosphate + Propanoyl-CoA -> CoA + Propanoyl phosphate | cytosol | 2.3.1.8 | SI1_RS06320 | -
Propionate kinase | ADP + Propanoyl phosphate <-> ATP + Propionate | cytosol | 2.7.2.1 | SI1_RS15540 | -